AGORA 1.03 Streptococcus peroris ATCC 700780: Folate metabolism
Organism: Streptococcus peroris ATCC 700780
29 reactions and 18 genes.

reaction | equation | compartment | EC | gene rule | PMID
ADCS: 4-amino-4-deoxychorismate synthase | chorismate + L-glutamine -> 4-amino-4-deoxychorismate + L-glutamate(1-) | cytosol | 2.6.1.85 | 888746.3.peg.439 | -
ADCL: 4-aminobenzoate synthase | 4-amino-4-deoxychorismate -> 4-Aminobenzoate + H+ + pyruvate | cytosol | 4.1.3.38 | 888746.3.peg.439 | -
DHPS: dihydropteroate synthase | 2-Amino-4-hydroxy-6-hydroxymethyl-7,8-dihydropteridine + 4-Aminobenzoate -> Dihydropteroate + H2O | cytosol | - | g.3605.peg.1313 | -
DHFS: dihydrofolate synthase | ATP + Dihydropteroate + L-glutamate(1-) -> ADP + 7,8-Dihydrofolate + H+ + phosphate | cytosol | 6.3.2.12, 6.3.2.17 | 888746.3.peg.583 or 888746.3.peg.955 | -
DHFOR2: dihydrofolate reductase | 7,8-Dihydrofolate + NADP+ <-> Folate + NADPH | cytosol | - | g.3605.peg.490 | -
DHFR: Dihydrofolate Reductase | 7,8-Dihydrofolate + H+ + NADPH <-> NADP+ + 5,6,7,8-Tetrahydrofolate | cytosol | 1.5.1.3 | 888746.3.peg.1148 | -
FPGS: Folylpolyglutamate Synthetase | ATP + 4 L-glutamate(1-) + 5,6,7,8-Tetrahydrofolate -> pentaglutamyl folate (THF) + ADP + 3 H2O + H+ + phosphate | cytosol | - | 888746.3.peg.583 or 888746.3.peg.955 | -
FPGS_tm: TetrahydrofolateL-glutamate gamma-ligase (ADP-forming) | ATP + L-glutamate(1-) + 5,6,7,8-Tetrahydrofolate -> ADP + H+ + phosphate + Tetrahydrofolyl-[Glu](2) | cytosol | 6.3.2.17 | (g.3605.peg.1291 or g.3605.peg.1059) and (g.3605.peg.1059 or g.3605.peg.1291) | -
FTHFL: Formate-Tetrahydrofolate Ligase | ATP + Formate + 5,6,7,8-Tetrahydrofolate -> 10-Formyltetrahydrofolate + ADP + phosphate | cytosol | - | g.3605.peg.293 | -
FPGS7: Folylpolyglutamate Synthetase (10Fthf) | 10-Formyltetrahydrofolate + ATP + 4 L-glutamate(1-) -> 10-formyltetrahydrofolate-[Glu](5) + ADP + 3 H2O + H+ + phosphate | cytosol | - | (g.3605.peg.1059 or g.3605.peg.1291) and (g.3605.peg.1059 or g.3605.peg.1291) | -
MTHFC: Methenyltetrahydrofolate Cyclohydrolase | H2O + 5,10-Methenyltetrahydrofolate <-> 10-Formyltetrahydrofolate + H+ | cytosol | 1.5.1.15, 3.5.4.9 | g.3605.peg.293 or (g.3605.peg.502 and g.3605.peg.502) | -
GLUFORT: Glutamate formiminotransferase (EC 2.1.2.5) @ Glutamate formyltransferase | 5-Formiminotetrahydrofolate + L-glutamate(1-) <-> N-Formimidoyl-L-glutamate + H+ + 5,6,7,8-Tetrahydrofolate | cytosol | - | g.3605.peg.64 | -
GLYCL: Glycine Cleavage System | Glycine + NAD+ + 5,6,7,8-Tetrahydrofolate -> CO2 + 5,10-Methylenetetrahydrofolate + NADH + Ammonium | cytosol | 1.4.4.2, 1.8.1.4, 2.1.2.10 | g.3605.peg.1166 | -
METFR: methylenetetrahydrofolate reductase NADPH2 | 5-Methyltetrahydrofolate + NADP+ <-> 2 H+ + 5,10-Methylenetetrahydrofolate + NADPH | cytosol | - | g.3605.peg.57 | -
MTHFD: Methylenetetrahydrofolate Dehydrogenase (NADP) | 5,10-Methylenetetrahydrofolate + NADP+ <-> 5,10-Methenyltetrahydrofolate + NADPH | cytosol | 1.5.1.5 | g.3605.peg.502 and g.3605.peg.502 | -
FOMETR: aminomethyltransferase | 5-formyltetrahydrofolate(2-) + H+ <-> H2O + 5,10-Methenyltetrahydrofolate | cytosol | - | g.3605.peg.1166 | -
MTHFD2: Methylenetetrahydrofolate Dehydrogenase (NAD) | 5,10-Methylenetetrahydrofolate + NAD+ <-> 5,10-Methenyltetrahydrofolate + NADH | cytosol | 1.5.1.15 | - | -
r0792: 5-Methyltetrahydrofolate:NAD+ Oxidoreductase / Ec:1.5.1.20 | 5-Methyltetrahydrofolate + NAD+ <-> 2 H+ + 5,10-Methylenetetrahydrofolate + NADH | cytosol | - | g.3605.peg.57 | -
DHPS2: dihydropteroate synthase | 4-Aminobenzoate + 6-hydroxymethyl-dihydropterin pyrophosphate -> Dihydropteroate + Diphosphate | cytosol | 2.5.1.15 | 888746.3.peg.954 | -
FOLD3: dihydropteroate synthase | 2-Amino-4-hydroxy-6-hydroxymethyl-7,8-dihydropteridine diphosphate + 4-Aminobenzoate -> Dihydropteroate + Diphosphate | cytosol | 2.5.1.15 | g.3605.peg.1313 | -
DHNPA: dihydroneopterin aldolase | Dihydroneopterin -> 2-Amino-4-hydroxy-6-hydroxymethyl-7,8-dihydropteridine + glycolaldehyde | cytosol | - | g.3605.peg.1341 | -
HPPK: 2-amino-4-hydroxy-6-hydroxymethyldihydropteridine diphosphokinase | 2-Amino-4-hydroxy-6-hydroxymethyl-7,8-dihydropteridine + ATP -> 2-Amino-4-hydroxy-6-hydroxymethyl-7,8-dihydropteridine diphosphate + AMP + H+ | cytosol | - | g.3605.peg.1341 | -
DHNPA2: dihydroneopterin aldolase | Dihydroneopterin -> 6-hydroxymethyl dihydropterin + glycolaldehyde | cytosol | - | 888746.3.peg.957 | -
HPPK2: 6-hydroxymethyl-dihydropterin pyrophosphokinase | 6-hydroxymethyl dihydropterin + ATP -> 6-hydroxymethyl-dihydropterin pyrophosphate + AMP + H+ | cytosol | 2.7.6.3 | 888746.3.peg.957 | -
FTHFCL: 5-Formethyltetrahydrofolate Cyclo-Ligase | 5-formyltetrahydrofolate(2-) + ATP -> ADP + 5,10-Methenyltetrahydrofolate + phosphate | cytosol | 6.3.3.2 | g.3605.peg.1518 | -
r0120: GTP 7, 8-8, 9-Dihydrolase | GTP + H2O -> Formamidopyrimidine nucleoside triphosphate | cytosol | 3.5.4.16 | g.3605.peg.1065 | -
r0775: Formamidopyrimidine Nucleoside Triphosphate 7, 8-8, 9-Dihydrolase | Formamidopyrimidine nucleoside triphosphate + H2O -> 2,5-Diaminopyrimidine nucleoside triphosphate + Formate + H+ | cytosol | 3.5.4.16 | g.3605.peg.1065 | -
r0777: GTP 7, 8-8, 9-Dihydrolase | 2,5-Diaminopyrimidine nucleoside triphosphate -> 2,5-Diamino-6-(5-triphosphoryl-3,4-trihydroxy-2-oxopentyl)- amino-4-oxopyrimidine | cytosol | 3.5.4.16 | g.3605.peg.1065 | -
r0708: 2-Amino-4-Hydroxy-6- (Erythro-1, 2, 3-Trihydroxypropyl) Dihydropteridine Triphosphate 7, 8-8, 9-Dihydrolase | 7,8-dihydroneopterin 3-triphosphate(4-) + H2O -> 2,5-Diamino-6-(5-triphosphoryl-3,4-trihydroxy-2-oxopentyl)- amino-4-oxopyrimidine | cytosol | 3.5.4.16 | g.3605.peg.1065 | -